Peptide metabolism in Streptococcus mitis SK1080
Subsystem of AGORA2 Streptococcus mitis SK1080, a genome-scale metabolic model of Streptococcus mitis SK1080, version 2.01. It holds 19 reactions and 4 genes.

- alpha-Amino acid ester + H2O ⇌ alpha-Amino acid + H+ + alcohol in the cytosol. alpha-Amino-acid-ester aminoacylhydrolase, encoded by WP_000290667.1.
- L-alanyl-L-aspartate + H2O ⇌ L-alanine + L-aspartate in the cytosol. Hydrolysis of L-alanyl-L-aspartate (EC 3.4.11.23), encoded by (WP_000631546.1 or HMPREF9957_RS05530) or HMPREF9957_RS04070.
- L-alanyl-L-glutamine + H2O ⇌ L-alanine + L-glutamine in the cytosol. Hydrolysis of L-alanyl-L-glutamine (EC 3.4.11.23), encoded by (WP_000631546.1 or HMPREF9957_RS05530) or HMPREF9957_RS04070.
- L-alanyl-L-glutamate + H2O ⇌ L-alanine + L-glutamate in the cytosol. Hydrolysis of L-alanyl-L-glutamate (EC 3.4.11.23), encoded by (HMPREF9957_RS05530 or WP_000631546.1) or HMPREF9957_RS04070.
- L-alanylglycine + H2O ⇌ L-alanine + Glycine in the cytosol. Hydrolysis of L-alanylglycine (EC 3.4.11.23), encoded by (HMPREF9957_RS05530 or WP_000631546.1) or HMPREF9957_RS04070.
- L-alanyl-L-histidine + H2O ⇌ L-alanine + L-histidine in the cytosol. Hydrolysis of L-alanyl-L-histidine (EC 3.4.11.23), encoded by (WP_000631546.1 or HMPREF9957_RS05530) or HMPREF9957_RS04070.
- L-alanyl-L-leucine + H2O ⇌ L-alanine + L-leucine in the cytosol. Hydrolysis of L-alanyl-L-leucine (EC 3.4.11.23), encoded by (HMPREF9957_RS05530 or WP_000631546.1) or HMPREF9957_RS04070.
- L-alanyl-L-threonine + H2O ⇌ L-alanine + L-threonine in the cytosol. Hydrolysis of L-alanyl-L-threonine (EC 3.4.11.23), encoded by (HMPREF9957_RS05530 or WP_000631546.1) or HMPREF9957_RS04070.
- H2O + L-methionyl-L-alanine ⇌ L-alanine + L-methionine in the cytosol. Hydrolysis of L-methionyl-L-alanine (EC 3.4.11.23), encoded by (WP_000631546.1 or HMPREF9957_RS05530) or HMPREF9957_RS04070.
- Glycyl-L-methionine + H2O ⇌ Glycine + L-methionine in the cytosol. Hydrolysis of Glycyl-L-methionine (EC 3.4.11.23), encoded by (WP_000631546.1 or HMPREF9957_RS05530) or HMPREF9957_RS04070.
- Glycyl-L-asparagine + H2O ⇌ L-asparagine + Glycine in the cytosol. Hydrolysis of Glycyl-L-asparagine (EC 3.4.11.23), encoded by (HMPREF9957_RS05530 or WP_000631546.1) or HMPREF9957_RS04070.
- Glycyl-L-aspartate + H2O ⇌ L-aspartate + Glycine in the cytosol. Hydrolysis of Glycyl-L-aspartate (EC 3.4.11.23), encoded by (HMPREF9957_RS05530 or WP_000631546.1) or HMPREF9957_RS04070.
- Glycyl-L-glutamine + H2O ⇌ L-glutamine + Glycine in the cytosol. Hydrolysis of Glycyl-L-glutamine (EC 3.4.11.23), encoded by (WP_000631546.1 or HMPREF9957_RS05530) or HMPREF9957_RS04070.
- Glycyl-L-glutamate + H2O ⇌ L-glutamate + Glycine in the cytosol. Hydrolysis of Glycyl-L-glutamate (EC 3.4.11.23), encoded by (WP_000631546.1 or HMPREF9957_RS05530) or HMPREF9957_RS04070.
- Glycylleucine + H2O ⇌ Glycine + L-leucine in the cytosol. Hydrolysis of Glycylleucine (EC 3.4.11.2), encoded by (WP_000631546.1 or HMPREF9957_RS05530) or HMPREF9957_RS04070.
- Glycylphenylalanine + H2O ⇌ Glycine + L-phenylalanine in the cytosol. Hydrolysis of Glycylphenylalanine (EC 3.4.11.2), encoded by (WP_000631546.1 or HMPREF9957_RS05530) or HMPREF9957_RS04070.
- Glycylproline + H2O ⇌ Glycine + L-proline in the cytosol. Hydrolysis of Prolylglycine (EC 3.4.13.18), encoded by (HMPREF9957_RS05530 or WP_000631546.1) or HMPREF9957_RS04070.
- Glycyl-L-tyrosine + H2O ⇌ Glycine + L-tyrosine in the cytosol. Hydrolysis of Glycyl-L-tyrosine (EC 3.4.11.23), encoded by (WP_000631546.1 or HMPREF9957_RS05530) or HMPREF9957_RS04070.
- Gly-Cys + H2O → L-cysteine + Glycine in the cytosol. Gly-Cys aminopeptidase, encoded by (HMPREF9957_RS05530 or WP_000631546.1) or HMPREF9957_RS04070.

Genes: WP_000290667.1, WP_000631546.1, HMPREF9957_RS05530, HMPREF9957_RS04070